RNA degradation - Pseudomonas aeruginosa RP73
KEGG pathway prp03018
Organism: Pseudomonas aeruginosa RP73 (Prokaryotes > Bacteria > other Gammaproteobacteria > Pseudomonas)
Projected from a reference pathway through KEGG orthologs, so not all of it need apply to this organism.
Class: Genetic Information Processing > Folding, sorting and degradation

Genes
M062_01680: RNA pyrophosphohydrolase [K08311; EC 3.6.1.-]
M062_15925: ribonuclease E [K08300; EC 3.1.26.12]
M062_20415: RNA helicase [K03732; EC 5.6.2.7]
eno (M062_19235): enolase [K01689; EC 4.2.1.11]
M062_24985: polynucleotide phosphorylase/polyadenylase [K00962; EC 2.7.7.8]
M062_02150: DEAD/DEAH box helicase [K11927; EC 5.6.2.7]
M062_20885: DEAD/DEAH box helicase [K11927; EC 5.6.2.7]
M062_26030: exoribonuclease R [K12573; EC 3.1.13.1]
M062_15225: RNA helicase [K05592; EC 5.6.2.7]
M062_17860: ATP-dependent DNA helicase RecQ [K03654; EC 5.6.2.4]
rho (M062_27615): transcription termination factor Rho [K03628]
dnaK (M062_25100): molecular chaperone DnaK [K04043]
groEL (M062_23110): molecular chaperone GroEL [K04077; EC 5.6.1.7]
M062_26075: RNA chaperone Hfq [K03666]
M062_27630: polyphosphate kinase [K00937; EC 2.7.4.1]
M062_12670: hypothetical protein [K22468; EC 2.7.4.34]
M062_00715: polyphosphate kinase [K22468; EC 2.7.4.34]
M062_24920: poly(A) polymerase [K00970; EC 2.7.7.19]
